Lactobacillus_apis_Hma11GF (mSoraya/microbial_interactions): Cofactor and Prosthetic Group Biosynthesis
Organism: Lactobacillus apis
41 reactions and 22 genes.
The model file names no subsystems; reactions are grouped by the subsystem or pathway that their identifiers have in BiGG, VMH, KEGG or MetaCyc, so a group may be only a fragment of its pathway.

1. 4-amino-2-methyl-5-phosphomethylpyrimidine synthetase (AMPMS2)
   5-amino-1-(5-phospho-D-ribosyl)imidazole + H2O + Nicotinamide adenine dinucleotide => 4-Amino-2-methyl-5-phosphomethylpyrimidine + 2 Formate + 3 H+ + Nicotinamide adenine dinucleotide - reduced  (cytosol)

2. Phosphomethylpyrimidine kinase (PMPK), EC 2.7.4.7
   4-Amino-2-methyl-5-phosphomethylpyrimidine + ATP => 2-Methyl-4-amino-5-hydroxymethylpyrimidine diphosphate + ADP  (cytosol)
   Genes: WP_046307901.1

3. 2-Methyl-4-amino-5-hydroxymethylpyrimidine diphosphatase (2MAHMP)
   2-Methyl-4-amino-5-hydroxymethylpyrimidine diphosphate + H2O => 4-Amino-2-methyl-5-phosphomethylpyrimidine + H+ + Phosphate  (cytosol)
   Genes: WP_046306595.1

4. Thiamine-phosphate diphosphorylase (TMPPP), EC 2.5.1.3
   2-Methyl-4-amino-5-hydroxymethylpyrimidine diphosphate + 4-Methyl-5-(2-phosphoethyl)-thiazole + H+ => Diphosphate + Thiamin monophosphate  (cytosol)
   Genes: WP_046307901.1

5. Thiamine-phosphate kinase (TMPK), EC 2.7.4.16
   ATP + Thiamin monophosphate => ADP + Thiamine diphosphate  (cytosol)

6. Acidphosphatase (THMDP), EC 3.1.3.2
   2 H2O + Thiamine diphosphate => H+ + 2 Phosphate + Thiamin  (cytosol)

7. Dihydrofolate reductase (DHFR), EC 1.5.1.3
   7,8-Dihydrofolate + H+ + Nicotinamide adenine dinucleotide phosphate - reduced <=> Nicotinamide adenine dinucleotide phosphate + 5,6,7,8-Tetrahydrofolate  (cytosol)
   Genes: WP_046308125.1

8. 1-deoxy-D-xylulose 5-phosphate synthase (DXPS), EC 2.2.1.7
   Glyceraldehyde 3-phosphate + H+ + Pyruvate => CO2 + 1-deoxy-D-xylulose 5-phosphate  (cytosol)
   Genes: WP_046305778.1

9. Thiazole phosphate synthesis (THZPSN)
   ATP + L-Cysteine + 1-deoxy-D-xylulose 5-phosphate + L-Tyrosine => 4-Methyl-5-(2-phosphoethyl)-thiazole + L-Alanine + AMP + CO2 + H+ + H2O + Diphosphate + 4-Hydroxy-benzyl alcohol  (cytosol)

10. GTP diphosphokinase (GTPDPK), EC 2.7.6.5
   ATP + GTP => AMP + Guanosine 3'-diphosphate 5'-triphosphate + H+  (cytosol)
   Genes: WP_046306441.1 or DKL56_RS04220 [WP_046306966_1]

11. Guanosine 3'-diphosphate 5'-triphosphate 3'-diphosphatase (GDPTPDP), EC 3.1.7.2
   Guanosine 3'-diphosphate 5'-triphosphate + H2O => GTP + Diphosphate  (cytosol)

12. Hydroxyethylthiazole kinase (HETZK), EC 2.7.1.50
   4-Methyl-5-(2-hydroxyethyl)-thiazole + ATP => 4-Methyl-5-(2-phosphoethyl)-thiazole + ADP + H+  (cytosol)

13. Hydroxymethylpyrimidine kinase (ATP) (HMPK1), EC 2.7.1.49
   4-Amino-5-hydroxymethyl-2-methylpyrimidine + ATP => 4-Amino-2-methyl-5-phosphomethylpyrimidine + ADP + H+  (cytosol)
   Genes: WP_046307901.1

14. Isopentenyl-diphosphate D-isomerase (IPDDI), EC 5.3.3.2
   Isopentenyl diphosphate <=> Dimethylallyl diphosphate  (cytosol)
   Genes: WP_046306903.1

15. Dimethylallyltranstransferase (DMATT), EC 2.5.1.1
   Dimethylallyl diphosphate + Isopentenyl diphosphate => Geranyl diphosphate + Diphosphate  (cytosol)
   Genes: WP_046307167.1

16. Geranyltranstransferase (GRTT), EC 2.5.1.10
   Geranyl diphosphate + Isopentenyl diphosphate => Farnesyl diphosphate + Diphosphate  (cytosol)
   Genes: WP_046307167.1

17. Octaprenyl pyrophosphate synthase (OCTDPS), EC 2.5.1.90
   Farnesyl diphosphate + 5 Isopentenyl diphosphate => All-trans-Octaprenyl diphosphate + 5 Diphosphate  (cytosol)

18. 1,4-dihydroxy-2-naphthoate octaprenyltransferase (DHNAOT)
   1,4-Dihydroxy-2-naphthoate + All-trans-Octaprenyl diphosphate => 2-Demethylmenaquinone 8 + CO2 + H+ + Diphosphate  (cytosol)

19. S-adenosylmethione:2-demethylmenaquinone methyltransferase (AMMQT8_2)
   2-Demethylmenaquinone 8 + S-Adenosyl-L-methionine => S-Adenosyl-L-homocysteine + H+ + Menaquinone 8  (cytosol)
   Genes: DKL56_RS06690 [WP_046307737_1]

20. NAD diphosphatase (NADDP), EC 3.6.1.9
   H2O + Nicotinamide adenine dinucleotide => AMP + 2 H+ + NMN  (cytosol)
   Genes: WP_046306340.1

21. Nicotinamide-nucleotide adenylyltransferase (NMNAT), EC 2.7.7.18
   ATP + H+ + NMN => Nicotinamide adenine dinucleotide + Diphosphate  (cytosol)
   Genes: WP_046306930.1 or WP_046307258.1

22. NAD kinase (NADK), EC 2.7.1.23
   ATP + Nicotinamide adenine dinucleotide => ADP + H+ + Nicotinamide adenine dinucleotide phosphate  (cytosol)
   Genes: WP_046306442.1

23. NADP phosphatase (NADPPPS), EC 3.1.3.-
   H2O + Nicotinamide adenine dinucleotide phosphate => Nicotinamide adenine dinucleotide + Phosphate  (cytosol)

24. NAD synthase (nh3) (NADS1), EC 6.3.1.5
   ATP + Deamino-NAD+ + Ammonium => AMP + H+ + Nicotinamide adenine dinucleotide + Diphosphate  (cytosol)
   Genes: WP_046306125.1

25. Naphthoate synthase (NPHS), EC 4.1.3.36
   O-Succinylbenzoyl-CoA => Coenzyme A + 1,4-Dihydroxy-2-naphthoate  (cytosol)

26. Pantothenate kinase (PNTK), EC 2.7.1.33
   ATP + (R)-Pantothenate => D-4'-Phosphopantothenate + ADP + H+  (cytosol)
   Genes: WP_046305930.1

27. Phosphopantothenoylcysteine decarboxylase (PPCDC), EC 4.1.1.36
   N-((R)-4-Phosphopantothenoyl)-L-cysteine + H+ => CO2 + Pantetheine 4'-phosphate  (cytosol)

28. Pantetheine-phosphate adenylyltransferase (PTPATi), EC 2.7.7.3
   ATP + H+ + Pantetheine 4'-phosphate => Dephospho-CoA + Diphosphate  (cytosol)
   Genes: WP_046306766.1

29. Dephospho-CoA kinase (DPCOAK), EC 2.7.1.24
   ATP + Dephospho-CoA => ADP + Coenzyme A + H+  (cytosol)
   Genes: WP_046307291.1

30. Riboflavin kinase (RBFK), EC 2.7.1.26
   ATP + Riboflavin => ADP + FMN + H+  (cytosol)
   Genes: WP_046307034.1

31. FMN adenylyltransferase (FMNAT), EC 2.7.7.2
   ATP + FMN + H+ => Flavin adenine dinucleotide oxidized + Diphosphate  (cytosol)
   Genes: WP_046307034.1

32. FMN reductase (FMNRx), EC 1.5.1.42
   FMN + H+ + Nicotinamide adenine dinucleotide - reduced => Reduced FMN + Nicotinamide adenine dinucleotide  (cytosol)
   Genes: WP_046305957.1

33. FMN reductase (FMNRx2), EC 1.5.1.39
   FMN + H+ + Nicotinamide adenine dinucleotide phosphate - reduced => Reduced FMN + Nicotinamide adenine dinucleotide phosphate  (cytosol)
   Genes: WP_046305957.1

34. 2,3-dihydroxybenzoylserine hydrolase (DHBSH)
   2,3-dihydroxybenzoylserine + H2O <=> 2,3-Dihydroxybenzoate + L-Serine  (cytosol)

35. 2,3-dihydroxybenzoate adenylate synthase (DHBS), EC 2.7.7.58
   2,3-Dihydroxybenzoate + H+ + ATP <=> (2,3-Dihydroxybenzoyl)adenylate + Diphosphate  (cytosol)

36. Enterochelin synthase (ENTCS)
   3 L-seryl-AMP + 3 (2,3-Dihydroxybenzoyl)adenylate <=> 6 AMP + Enterochelin + 9 H+  (cytosol)

37. (L-seryl)adenylate synthase (SERASr)
   H+ + ATP + L-Serine <=> Diphosphate + L-seryl-AMP  (cytosol)

38. Hypothetical enyme (HYPOE), EC 3.1.3.74
   H2O + Pyridoxamine 5'-phosphate => Phosphate + Pyridoxamine  (cytosol)
   Genes: WP_046306162.1

39. Pyridoxamine kinase (PYDAMK), EC 2.7.1.35
   ATP + Pyridoxamine => ADP + H+ + Pyridoxamine 5'-phosphate  (cytosol)

40. Pyridoxal kinase (PYDXK), EC 2.7.1.35
   ATP + Pyridoxal => ADP + H+ + Pyridoxal 5'-phosphate  (cytosol)

41. Pyridoxal 5-phosphate phosphatase (PYDXPP), EC 3.1.3.74
   H2O + Pyridoxal 5'-phosphate => Phosphate + Pyridoxal  (cytosol)
   Genes: WP_046306162.1 or DKL56_RS02795 [WP_046306536_1] or WP_046306595.1 or WP_046308056.1

Genes: WP_046306595.1, DKL56_RS06690, WP_046308125.1, WP_046307167.1, WP_046307291.1, WP_046305778.1, WP_046307034.1, WP_046305957.1, WP_046306441.1, DKL56_RS04220, WP_046307901.1, WP_046306162.1, WP_046306903.1, WP_046306340.1, WP_046306442.1, WP_046306125.1, WP_046306930.1, WP_046307258.1, WP_046305930.1, WP_046306766.1, DKL56_RS02795, WP_046308056.1